Metabolic pathways - Thalassospira marina (part 8 of 9)
KEGG pathway thac01100
Organism: Thalassospira marina (Prokaryotes > Bacteria > Alphaproteobacteria > Thalassospira)
Genes are placed on KEGG's reference pathway by orthology. The organism may not use every step.

[Further reactions]
- meso-2,6-Diaminoheptanedioate <=> UDP-N-acetylmuramoyl-L-alanyl-gamma-D-glutamyl-meso-2,6-diaminopimelate. ATP + UDP-N-acetylmuramoyl-L-alanyl-D-glutamate + meso-2,6-Diaminoheptanedioate <=> ADP + Orthophosphate + UDP-N-acetylmuramoyl-L-alanyl-gamma-D-glutamyl-meso-2,6-diaminopimelate (R02788, EC 6.3.2.13). Catalysed by UDP-N-acetylmuramoyl-L-alanyl-D-glutamate--2,6-diaminopimelate ligase: CSC3H3_14510.
- UDP-N-acetylmuramoyl-L-alanyl-gamma-D-glutamyl-meso-2,6-diaminopimelate <=> UDP-N-acetylmuramoyl-L-alanyl-D-glutamyl-6-carboxy-L-lysyl-D-alanyl-D-alanine. ATP + UDP-N-acetylmuramoyl-L-alanyl-gamma-D-glutamyl-meso-2,6-diaminopimelate + D-Alanyl-D-alanine <=> ADP + Orthophosphate + UDP-N-acetylmuramoyl-L-alanyl-D-glutamyl-6-carboxy-L-lysyl-D-alanyl-D-alanine (R04617, EC 6.3.2.10). Catalysed by UDP-N-acetylmuramoyl-tripeptide--D-alanyl-D-alanine ligase: CSC3H3_14515.
- UDP-N-acetylmuramoyl-L-alanyl-D-glutamyl-6-carboxy-L-lysyl-D-alanyl-D-alanine <=> Undecaprenyl-diphospho-N-acetylmuramoyl-L-alanyl-D-glutamyl-meso-2,6-diaminopimeloyl-D-alanyl-D-alanine. UDP-N-acetylmuramoyl-L-alanyl-D-glutamyl-6-carboxy-L-lysyl-D-alanyl-D-alanine + di-trans,poly-cis-Undecaprenyl phosphate <=> UMP + Undecaprenyl-diphospho-N-acetylmuramoyl-L-alanyl-D-glutamyl-meso-2,6-diaminopimeloyl-D-alanyl-D-alanine (R05630, EC 2.7.8.13). Catalysed by phospho-N-acetylmuramoyl-pentapeptide-transferase: CSC3H3_14520.
- Undecaprenyl-diphospho-N-acetylmuramoyl-L-alanyl-D-glutamyl-meso-2,6-diaminopimeloyl-D-alanyl-D-alanine <=> Undecaprenyl-diphospho-N-acetylmuramoyl-(N-acetylglucosamine)-L-alanyl-D-glutamyl-meso-2,6-diaminopimeloyl-D-alanyl-D-alanine. Undecaprenyl-diphospho-N-acetylmuramoyl-L-alanyl-D-glutamyl-meso-2,6-diaminopimeloyl-D-alanyl-D-alanine + UDP-N-acetyl-alpha-D-glucosamine <=> Undecaprenyl-diphospho-N-acetylmuramoyl-(N-acetylglucosamine)-L-alanyl-D-glutamyl-meso-2,6-diaminopimeloyl-D-alanyl-D-alanine + UDP (R05032, EC 2.4.1.227). Catalysed by UDP-N-acetylglucosamine--N-acetylmuramyl-(pentapeptide) pyrophosphoryl-undecaprenol N-acetylglucosamine transferase: murG (CSC3H3_14535).
- UDP-glucose <=> D-Glucose 1-phosphate. UDP-glucose + H2O <=> UMP + D-Glucose 1-phosphate (R00287, EC 3.6.1.9). Catalysed by nucleoside triphosphate diphosphatase: CSC3H3_09585.
- Sucrose <=> D-Glucose + D-Fructose. Sucrose + H2O <=> D-Fructose + D-Glucose (R00801, EC 3.2.1.20). Catalysed by alpha-glucosidase: CSC3H3_05575.
- Sucrose <=> D-Glucose 1-phosphate. Sucrose + Orthophosphate <=> D-Fructose + D-Glucose 1-phosphate (R00803, EC 2.4.1.7). Catalysed by sucrose phosphorylase: CSC3H3_12560.
- D-Glucuronolactone <=> D-Glucarate. D-Glucuronolactone + NAD+ + 2 H2O <=> D-Glucarate + NADH + H+ (R02957, EC 1.2.1.3). Catalysed by aldehyde dehydrogenase (NAD+): CSC3H3_09855, CSC3H3_16215, CSC3H3_16395.
- 5-Dehydro-4-deoxy-D-glucarate <=> 2,5-Dioxopentanoate. 5-Dehydro-4-deoxy-D-glucarate <=> 2,5-Dioxopentanoate + H2O + CO2 (R02279, EC 4.2.1.41). Catalysed by 5-dehydro-4-deoxyglucarate dehydratase: kdgD (CSC3H3_18915), kdgD (CSC3H3_22110).
- L-Arabinonate <=> 2-Dehydro-3-deoxy-L-arabinonate. L-Arabinonate <=> 2-Dehydro-3-deoxy-L-arabinonate + H2O (R02522, EC 4.2.1.25). Catalysed by L-arabonate dehydrase: CSC3H3_12110.
- O-Succinyl-L-homoserine <=> 2-Oxobutanoate. O-Succinyl-L-homoserine + H2O <=> 2-Oxobutanoate + Succinate + Ammonia (R00999, EC 2.5.1.48). Catalysed by cystathionine gamma-synthase: CSC3H3_07820.
- O-Succinyl-L-homoserine <=> L-Homocysteine. O-Succinyl-L-homoserine + Hydrogen sulfide <=> L-Homocysteine + Succinate (R01288, EC 2.5.1.48, 2.5.1.-). Catalysed by cystathionine gamma-synthase: CSC3H3_07820; O-succinylhomoserine sulfhydrylase: metZ (CSC3H3_00800).
- Indole-3-acetaldehyde <=> Indole-3-acetate. Indole-3-acetaldehyde + NAD+ + H2O <=> Indole-3-acetate + NADH + H+ (R02678, EC 1.2.1.3). Catalysed by aldehyde dehydrogenase (NAD+): CSC3H3_09855, CSC3H3_16215, CSC3H3_16395.
- 3-Indoleacetonitrile <=> Indole-3-acetate. 3-Indoleacetonitrile + 2 H2O <=> Indole-3-acetate + Ammonia (R03093, EC 3.5.5.1). Catalysed by nitrilase: CSC3H3_06185.
- 4-Hydroxybenzoyl-CoA <=> 4-Hydroxybenzoate. 4-Hydroxybenzoyl-CoA + H2O <=> 4-Hydroxybenzoate + CoA (R01301, EC 3.1.2.23). Catalysed by 4-hydroxybenzoyl-CoA thioesterase: CSC3H3_21320.
- L-Formylkynurenine <=> Formylanthranilate. L-Formylkynurenine + H2O <=> Formylanthranilate + L-Alanine (R03936, EC 3.7.1.3). Catalysed by kynureninase: kynU.
- Anthranilate <=> L-Kynurenine. L-Kynurenine + H2O <=> Anthranilate + L-Alanine (R00987, EC 3.7.1.3). Catalysed by kynureninase: kynU.
- 3-Hydroxyanthranilate <=> Cinnavalininate. 2 3-Hydroxyanthranilate + 4 Oxygen <=> Cinnavalininate + 2 Superoxide + 2 Hydrogen peroxide + 2 H+ (R02670, EC 1.11.1.21). Catalysed by catalase-peroxidase: katG.
- Nicotinate D-ribonucleotide <=> Deamino-NAD+. Deamino-NAD+ + H2O <=> AMP + Nicotinate D-ribonucleotide (R03004, EC 3.6.1.22, 3.6.1.9). Catalysed by NAD+ diphosphatase: CSC3H3_00505; nucleoside triphosphate diphosphatase: CSC3H3_09585.
- Nicotinate D-ribonucleotide <=> Nicotinate D-ribonucleoside. Nicotinate D-ribonucleotide + H2O <=> Nicotinate D-ribonucleoside + Orthophosphate (R03346, EC 3.1.3.5). Catalysed by 5'-nucleotidase: CSC3H3_10895; 5'/3'-nucleotidase: CSC3H3_09195; 5'-nucleotidase / UDP-sugar diphosphatase: CSC3H3_08775.
- Nicotinate D-ribonucleoside <=> Nicotinate. Nicotinate D-ribonucleoside + Orthophosphate <=> Nicotinate + alpha-D-Ribose 1-phosphate + H+ (R02295, EC 2.4.2.1). Catalysed by purine-nucleoside phosphorylase: CSC3H3_08805.
- NAD+ <=> NADP+. ATP + NAD+ <=> ADP + NADP+ (R00104, EC 2.7.1.23). Catalysed by NAD+ kinase: CSC3H3_04990.
- NAD+ <=> Nicotinamide. NAD+ + Histone N6-acetyl-L-lysine + H2O <=> Nicotinamide + Histone-L-lysine + O-Acetyl-ADP-ribose + H+ (R10633, EC 2.3.1.286). Catalysed by NAD-dependent protein deacetylase/lipoamidase: CSC3H3_19305.
- NAD+ <=> Nicotinamide. NAD+ + Protein N6-acetyl-L-lysine + H2O <=> Nicotinamide + Protein lysine + O-Acetyl-ADP-ribose + H+ (R10634, EC 2.3.1.286). Catalysed by NAD-dependent protein deacetylase/lipoamidase: CSC3H3_19305.
- NAD+ <=> NADP+. NADPH + NAD+ + H+ <=> NADP+ + NADH + H+ (R13176, EC 7.1.1.1). Catalysed by proton-translocating NAD(P)+ transhydrogenase subunit alpha: CSC3H3_13060, CSC3H3_13065; proton-translocating NAD(P)+ transhydrogenase subunit beta: CSC3H3_13055.
- dGDP <=> dGTP. dGTP + Pyruvate <=> dGDP + Phosphoenolpyruvate (R01858, EC 2.7.1.40). Catalysed by pyruvate kinase: pyk.
- dGDP <=> dGMP. ATP + dGMP <=> ADP + dGDP (R02090, EC 2.7.4.8). Catalysed by guanylate kinase: CSC3H3_11810.
- dCDP <=> dCMP. ATP + dCMP <=> ADP + dCDP (R01665, EC 2.7.4.25). Catalysed by CMP/dCMP kinase: CSC3H3_20440.
- 4-Methyl-2-oxopentanoate <=> L-Leucine. L-Leucine + H2O + NAD+ <=> 4-Methyl-2-oxopentanoate + Ammonia + NADH + H+ (R01088, EC 1.4.1.9). Catalysed by leucine dehydrogenase: CSC3H3_11665.
- L-Alanine <=> Pyruvate. L-Alanine + NAD+ + H2O <=> Pyruvate + Ammonia + NADH + H+ (R00396, EC 1.4.1.1). Catalysed by alanine dehydrogenase: ald (CSC3H3_07030).
- L-Alanine <=> D-Alanine (R00401, EC 5.1.1.1). Catalysed by alanine racemase: alr (CSC3H3_11880).
- Formate <=> CO2. Formate + NAD+ <=> H+ + CO2 + NADH (R00519, EC 1.17.1.9). Catalysed by formate dehydrogenase major subunit: CSC3H3_01055; formate dehydrogenase iron-sulfur subunit: CSC3H3_01060; formate dehydrogenase subunit delta: CSC3H3_01045; formate dehydrogenase subunit gamma: CSC3H3_01065.
- 4-Guanidinobutanal <=> 4-Guanidinobutanoate. 4-Guanidinobutanal + NAD+ + H2O <=> 4-Guanidinobutanoate + NADH + H+ (R03177, EC 1.2.1.54). Catalysed by 4-guanidinobutyraldehyde dehydrogenase / NAD-dependent aldehyde dehydrogenase: CSC3H3_10525.
- D-Arginine <=> 5-Guanidino-2-oxopentanoate. D-Arginine + 2-Oxo acid <=> 5-Guanidino-2-oxopentanoate + D-Amino acid (R02924, EC 2.6.1.21). Catalysed by D-alanine transaminase: CSC3H3_04905, CSC3H3_09615.
- L-Arginine <=> Octopine. Octopine + H2O + Acceptor <=> L-Arginine + Pyruvate + Reduced acceptor (R12707). Catalysed by octopine oxidase subunit A: CSC3H3_23735; octopine oxidase subunit B: CSC3H3_23745.
- Indole <=> L-Tryptophan. L-Serine + Indole <=> L-Tryptophan + H2O (R00674, EC 4.2.1.20). Catalysed by tryptophan synthase alpha chain: CSC3H3_17140, CSC3H3_19080; tryptophan synthase beta chain: trpB.
- Pyridoxal phosphate <=> Pyridoxamine phosphate. Pyridoxamine phosphate + H2O + Oxygen <=> Pyridoxal phosphate + Ammonia + Hydrogen peroxide (R00277, EC 1.4.3.5). Catalysed by pyridoxamine 5'-phosphate oxidase: pdxH.
- D-Gluconic acid <=> D-Glucono-1,5-lactone. D-Glucono-1,5-lactone + H2O <=> D-Gluconic acid (R01519, EC 3.1.1.17). Catalysed by gluconolactonase: CSC3H3_04570.
- D-Glucono-1,5-lactone <=> D-Glucose. D-Glucose + Ubiquinone <=> D-Glucono-1,5-lactone + Ubiquinol (R06620, EC 1.1.5.2). Catalysed by quinoprotein glucose dehydrogenase: CSC3H3_11990.
- D-Gluconic acid <=> 6-Phospho-D-gluconate. ATP + D-Gluconic acid <=> ADP + 6-Phospho-D-gluconate (R01737, EC 2.7.1.12). Catalysed by gluconokinase: CSC3H3_03780.
- O-Phospho-L-serine <=> L-Cysteine. O-Phospho-L-serine + Hydrogen sulfide <=> L-Cysteine + Orthophosphate (R07274, EC 2.5.1.47). Catalysed by cysteine synthase: CSC3H3_08030, CSC3H3_12005, cysK.
- Thiamine <=> 5-(2-Hydroxyethyl)-4-methylthiazole + 4-Amino-5-hydroxymethyl-2-methylpyrimidine. Thiamine + H2O <=> 4-Amino-5-hydroxymethyl-2-methylpyrimidine + 5-(2-Hydroxyethyl)-4-methylthiazole + H+ (R02133, EC 3.5.99.2). Catalysed by thiaminase (transcriptional activator TenA): CSC3H3_10800, tenA (CSC3H3_11320).
- 4-Amino-5-aminomethyl-2-methylpyrimidine <=> 4-Amino-5-hydroxymethyl-2-methylpyrimidine. 4-Amino-5-aminomethyl-2-methylpyrimidine + H2O <=> 4-Amino-5-hydroxymethyl-2-methylpyrimidine + Ammonia (R09993, EC 3.5.99.2). Catalysed by thiaminase (transcriptional activator TenA): CSC3H3_10800, tenA.
- Thymine <=> Thymidine. Thymidine + Orthophosphate <=> Thymine + 2-Deoxy-D-ribose 1-phosphate (R01570, EC 2.4.2.4). Catalysed by thymidine phosphorylase: deoA (CSC3H3_08810).
- Thymidine <=> dTMP. ATP + Thymidine <=> ADP + dTMP (R01567, EC 2.7.1.21). Catalysed by thymidine kinase: CSC3H3_08660.
- dTTP <=> dTMP. dTTP + H2O <=> dTMP + Diphosphate (R11323, EC 3.6.1.9, 3.6.1.-). Catalysed by nucleoside triphosphate diphosphatase: CSC3H3_09585; nucleoside triphosphate pyrophosphatase: CSC3H3_13980, CSC3H3_19580.
- Thymidine <=> dTMP. dTMP + H2O <=> Thymidine + Orthophosphate (R01569, EC 3.1.3.5, 3.1.3.89). Catalysed by 5'-nucleotidase: CSC3H3_10895; 5'/3'-nucleotidase: CSC3H3_09195; 5'-nucleotidase: CSC3H3_01145, CSC3H3_12840, CSC3H3_20640; 5'-nucleotidase / UDP-sugar diphosphatase: CSC3H3_08775.
- 3-Hydroxypimeloyl-CoA <=> 3-Oxopimeloyl-CoA. 3-Hydroxypimeloyl-CoA + NAD+ <=> 3-Oxopimeloyl-CoA + NADH + H+ (R05305, EC 1.1.1.35). Catalysed by 3-hydroxyacyl-CoA dehydrogenase: CSC3H3_18535, CSC3H3_21270.
- 3-Oxopimeloyl-CoA <=> Glutaryl-CoA. 3-Oxopimeloyl-CoA + CoA <=> Glutaryl-CoA + Acetyl-CoA (R05586, EC 2.3.1.16). Catalysed by acetyl-CoA acyltransferase: CSC3H3_18530.
- Biotin <=> Biotinyl-5'-AMP. ATP + Biotin <=> Diphosphate + Biotinyl-5'-AMP (R01074, EC 6.3.4.15). Catalysed by BirA family transcriptional regulator, biotin operon repressor / biotin---[acetyl-CoA-carboxylase] ligase: CSC3H3_10265.
- Biotinyl-5'-AMP <=> Holo-[carboxylase]. Biotinyl-5'-AMP + Apo-[carboxylase] <=> AMP + Holo-[carboxylase] (R05145, EC 6.3.4.15). Catalysed by BirA family transcriptional regulator, biotin operon repressor / biotin---[acetyl-CoA-carboxylase] ligase: CSC3H3_10265.
- (S)-Allantoin <=> (R)(-)-Allantoin (R03925, EC 5.1.99.3). Catalysed by allantoin racemase: CSC3H3_18575.
- (S)-Ureidoglycolate <=> Urea. (S)-Ureidoglycolate <=> Glyoxylate + Urea (R00776, EC 4.3.2.3). Catalysed by ureidoglycolate lyase: CSC3H3_17585.
- Urea <=> HCO3-. Urea + 2 H2O <=> HCO3- + 2 Ammonia (R13420, EC 3.5.1.5). Catalysed by urease subunit alpha: ureC (CSC3H3_17415); urease subunit beta: CSC3H3_17420; urease subunit gamma: CSC3H3_17425.
- HCO3- <=> CO2. HCO3- + H+ <=> CO2 + H2O (R10092, EC 4.2.1.1). Catalysed by carbonic anhydrase: CSC3H3_17735.
- Maltose <=> D-Glucose. Maltose + H2O <=> 2 D-Glucose (R00028, EC 3.2.1.20). Catalysed by alpha-glucosidase: CSC3H3_05575.
- Tetrahydrobiopterin <=> 4a-Hydroxytetrahydrobiopterin. L-Phenylalanine + Tetrahydrobiopterin + Oxygen <=> L-Tyrosine + 4a-Hydroxytetrahydrobiopterin (R07211, EC 1.14.16.1). Catalysed by phenylalanine-4-hydroxylase: CSC3H3_17220.
- 4a-Hydroxytetrahydrobiopterin <=> Dihydrobiopterin. 4a-Hydroxytetrahydrobiopterin <=> Dihydrobiopterin + H2O (R04734, EC 4.2.1.96). Catalysed by 4a-hydroxytetrahydrobiopterin dehydratase: CSC3H3_17865.
- Tetrahydrobiopterin <=> 7,8-Dihydrobiopterin. Tetrahydrobiopterin + NADP+ <=> 7,8-Dihydrobiopterin + NADPH + H+ (R11765, EC 1.5.1.3). Catalysed by dihydrofolate reductase: CSC3H3_05120.
- (2R)-3-Sulfolactate <=> 3-Sulfopyruvate. (2R)-3-Sulfolactate + NADP+ <=> 3-Sulfopyruvate + NADPH + H+ (R07137, EC 1.1.1.338). Catalysed by (2R)-3-sulfolactate dehydrogenase (NADP+): CSC3H3_12430.
- Ectoine <=> 5-Hydroxyectoine. Ectoine + 2-Oxoglutarate + Oxygen <=> 5-Hydroxyectoine + Succinate + CO2 (R08050, EC 1.14.11.55). Catalysed by ectoine hydroxylase: thpD (CSC3H3_05330).
- Reduced FMN <=> Dimethylbenzimidazole. Reduced FMN + Oxygen <=> Dimethylbenzimidazole + D-Erythrose 4-phosphate + H2O (R09083, EC 1.13.11.79). Catalysed by 5,6-dimethylbenzimidazole synthase: bluB (CSC3H3_17110).
- Reduced FMN <=> Prenylated FMNH2. Dimethylallyl phosphate + Reduced FMN <=> Prenylated FMNH2 + Orthophosphate (R11225, EC 2.5.1.129). Catalysed by flavin prenyltransferase: CSC3H3_23440.
- L-Ribulose 5-phosphate <=> L-Ribulose. ATP + L-Ribulose <=> ADP + L-Ribulose 5-phosphate (R02439, EC 2.7.1.16). Catalysed by L-ribulokinase: CSC3H3_16050.
- Formaldehyde <=> Formate. Formaldehyde + NAD+ + H2O <=> Formate + NADH + H+ (R00604, EC 1.2.1.46). Catalysed by glutathione-independent formaldehyde dehydrogenase: fdhA (CSC3H3_17275).
- S-(Hydroxymethyl)glutathione <=> S-Formylglutathione. S-(Hydroxymethyl)glutathione + NAD+ <=> S-Formylglutathione + NADH + H+ (R06983, EC 1.1.1.284). Catalysed by S-(hydroxymethyl)glutathione dehydrogenase / alcohol dehydrogenase: CSC3H3_17365.
- S-Formylglutathione <=> Formate. S-Formylglutathione + H2O <=> Formate + Glutathione (R00527, EC 3.1.2.12). Catalysed by S-formylglutathione hydrolase: fghA (CSC3H3_17370).
- N-Methyl-L-glutamate <=> Formaldehyde. N-Methyl-L-glutamate + Acceptor + H2O <=> L-Glutamate + Formaldehyde + Reduced acceptor (R00609, EC 1.5.99.5). Catalysed by methylglutamate dehydrogenase subunit A: CSC3H3_22955; methylglutamate dehydrogenase subunit B: CSC3H3_22950; methylglutamate dehydrogenase subunit C: CSC3H3_22945; methylglutamate dehydrogenase subunit D: CSC3H3_22940.
- D-Galacturonate <=> D-Galactaro-1,5-lactone. D-Galacturonate + NAD+ <=> D-Galactaro-1,5-lactone + NADH + H+ (R10841, EC 1.1.1.203). Catalysed by uronate dehydrogenase: CSC3H3_22130.
- Molybdoenzyme molybdenum cofactor <=> Guanylyl molybdenum cofactor. Molybdoenzyme molybdenum cofactor + GTP <=> Guanylyl molybdenum cofactor + Diphosphate (R11581, EC 2.7.7.77). Catalysed by molybdenum cofactor guanylyltransferase: CSC3H3_00970.
- 5-Oxoproline <=> L-Glutamate. ATP + 5-Oxoproline + 2 H2O <=> ADP + Orthophosphate + L-Glutamate (R00251, EC 3.5.2.9). Catalysed by 5-oxoprolinase (ATP-hydrolysing): CSC3H3_14400.
- Propanoate <=> Propanoyl-CoA. ATP + Propanoate + CoA <=> AMP + Diphosphate + Propanoyl-CoA (R00925, EC 6.2.1.1, 6.2.1.17). Catalysed by acetyl-CoA synthetase: acs, CSC3H3_18030; propionyl-CoA synthetase: prpE (CSC3H3_12950).
- D-Tagatose 6-phosphate <=> D-Tagatose 1,6-bisphosphate. D-Tagatose 6-phosphate + ATP <=> D-Tagatose 1,6-bisphosphate + ADP (R03236, EC 2.7.1.11). Catalysed by ATP-dependent phosphofructokinase / diphosphate-dependent phosphofructokinase: CSC3H3_12995.
- D-Tagatose 6-phosphate <=> D-Fructose 6-phosphate (R11623, EC 5.1.3.40). Catalysed by D-tagatose 6-phosphate 4-epimerase: CSC3H3_14975.
- myo-Inositol 4-phosphate <=> myo-Inositol. myo-Inositol 4-phosphate + H2O <=> myo-Inositol + Orthophosphate (R01186, EC 3.1.3.25). Catalysed by myo-inositol-1(or 4)-monophosphatase: CSC3H3_04740, CSC3H3_06800.
- Glycerone <=> Glycerone phosphate. Phosphoenolpyruvate + Glycerone <=> Pyruvate + Glycerone phosphate (R01012, EC 2.7.1.121). Catalysed by phosphoenolpyruvate---glycerone phosphotransferase subunit DhaK: dhaL (CSC3H3_24085), CSC3H3_24095; phosphoenolpyruvate---glycerone phosphotransferase subunit DhaL: dhaL (CSC3H3_24090).
- 4-Aminobutyraldehyde <=> 4-Aminobutanoate. 4-Aminobutyraldehyde + NADP+ + H2O <=> 4-Aminobutanoate + NADPH + H+ (R01986, EC 1.2.1.3). Catalysed by aldehyde dehydrogenase (NAD+): CSC3H3_09855, CSC3H3_16215, CSC3H3_16395.
- 4-Aminobutyraldehyde <=> 4-Aminobutanoate. 4-Aminobutyraldehyde + NAD+ + H2O <=> 4-Aminobutanoate + NADH + H+ (R02549, EC 1.2.1.3, 1.2.1.-). Catalysed by aldehyde dehydrogenase (NAD+): CSC3H3_09855, CSC3H3_16215, CSC3H3_16395; 4-guanidinobutyraldehyde dehydrogenase / NAD-dependent aldehyde dehydrogenase: CSC3H3_10525.
- Putrescine <=> 4-Aminobutyraldehyde. Putrescine + Pyruvate <=> 4-Aminobutyraldehyde + L-Alanine (R08714, EC 2.6.1.113). Catalysed by putrescine---pyruvate transaminase: CSC3H3_10540.
- Carboxyspermidine <=> Spermidine. Carboxyspermidine <=> Spermidine + CO2 (R09081, EC 4.1.1.96). Catalysed by carboxynorspermidine decarboxylase: CSC3H3_02750.
- 3,4-Dihydroxymandelaldehyde <=> 3,4-Dihydroxyphenylethyleneglycol. 3,4-Dihydroxyphenylethyleneglycol + NAD+ <=> 3,4-Dihydroxymandelaldehyde + NADH + H+ (R04880, EC 1.1.1.1). Catalysed by S-(hydroxymethyl)glutathione dehydrogenase / alcohol dehydrogenase: CSC3H3_17365; alcohol dehydrogenase, propanol-preferring: CSC3H3_11425, CSC3H3_15475.
- L-Glutamate 5-semialdehyde <=> L-Glutamate. L-Glutamate 5-semialdehyde + NAD+ + H2O <=> L-Glutamate + NADH + H+ (R00245, EC 1.2.1.88). Catalysed by RHH-type transcriptional regulator, proline utilization regulon repressor / proline dehydrogenase / delta 1-pyrroline-5-carboxylate dehydrogenase: putA.
- 3'-Phosphoadenylyl sulfate <=> Adenylyl sulfate. 3'-Phosphoadenylyl sulfate + H2O <=> Adenylyl sulfate + Orthophosphate (R00508, EC 3.1.3.7). Catalysed by 3'(2'), 5'-bisphosphate nucleotidase: cysQ (CSC3H3_06130).
- Parapyruvate <=> Pyruvate. Parapyruvate <=> 2 Pyruvate (R00008, EC 4.1.3.17). Catalysed by 4-hydroxy-4-methyl-2-oxoglutarate aldolase: ligK (CSC3H3_15790), CSC3H3_20785, CSC3H3_23870.
- Galactitol <=> D-Tagatose. Galactitol + NAD+ <=> D-Tagatose + NADH + H+ (R02928, EC 1.1.1.16). Catalysed by galactitol 2-dehydrogenase / sorbitol dehydrogenase: CSC3H3_01950.
- sn-Glycerol 3-phosphate <=> Glycerone phosphate. sn-Glycerol 3-phosphate + NAD+ <=> Glycerone phosphate + NADH + H+ (R00842, EC 1.1.1.94). Catalysed by glycerol-3-phosphate dehydrogenase (NAD(P)+): CSC3H3_18325.
- sn-Glycerol 3-phosphate <=> Glycerone phosphate. sn-Glycerol 3-phosphate + NADP+ <=> Glycerone phosphate + NADPH + H+ (R00844, EC 1.1.1.94). Catalysed by glycerol-3-phosphate dehydrogenase (NAD(P)+): CSC3H3_18325.
- sn-Glycerol 3-phosphate <=> Glycerol. ATP + Glycerol <=> ADP + sn-Glycerol 3-phosphate (R00847, EC 2.7.1.30). Catalysed by glycerol kinase: glpK (CSC3H3_22440).
- sn-Glycerol 3-phosphate <=> Glycerone phosphate. sn-Glycerol 3-phosphate + FAD <=> Glycerone phosphate + FADH2 (R00848, EC 1.1.5.3). Catalysed by glycerol-3-phosphate dehydrogenase: CSC3H3_03560, CSC3H3_12225, CSC3H3_23285.
- sn-Glycerol 3-phosphate <=> 1-Acyl-sn-glycerol 3-phosphate. Acyl phosphate + sn-Glycerol 3-phosphate <=> 1-Acyl-sn-glycerol 3-phosphate + Orthophosphate (R12241, EC 2.3.1.275). Catalysed by acyl phosphate:glycerol-3-phosphate acyltransferase: plsY (CSC3H3_08590).
- 1,2-Diacyl-sn-glycerol <=> Phosphatidate. ATP + 1,2-Diacyl-sn-glycerol <=> ADP + Phosphatidate (R02240, EC 2.7.1.107). Catalysed by diacylglycerol kinase (ATP): CSC3H3_03225, CSC3H3_03430.
- N-Acetyl-D-glucosamine 6-phosphate <=> D-Glucosamine 6-phosphate. N-Acetyl-D-glucosamine 6-phosphate + H2O <=> D-Glucosamine 6-phosphate + Acetate (R02059, EC 3.5.1.25). Catalysed by N-acetylglucosamine-6-phosphate deacetylase: nagA (CSC3H3_09275).
- N-Acetyl-D-glucosamine 6-phosphate <=> N-Acetylmuramic acid 6-phosphate. (R)-Lactate + N-Acetyl-D-glucosamine 6-phosphate <=> N-Acetylmuramic acid 6-phosphate + H2O (R08555, EC 4.2.1.126). Catalysed by N-acetylmuramic acid 6-phosphate etherase: CSC3H3_09295.
- 1-Aminocyclopropane-1-carboxylate <=> 2-Oxobutanoate. 1-Aminocyclopropane-1-carboxylate + H2O <=> 2-Oxobutanoate + Ammonia (R00997, EC 3.5.99.7). Catalysed by 1-aminocyclopropane-1-carboxylate deaminase: CSC3H3_03740.
- Ethanolamine <=> Acetaldehyde. Ethanolamine <=> Acetaldehyde + Ammonia (R00749, EC 4.3.1.7). Catalysed by ethanolamine ammonia-lyase large subunit: CSC3H3_23515; ethanolamine ammonia-lyase small subunit: CSC3H3_23510.
- CDP-diacylglycerol <=> Phosphatidylglycerophosphate. CDP-diacylglycerol + sn-Glycerol 3-phosphate <=> CMP + Phosphatidylglycerophosphate (R01801, EC 2.7.8.5). Catalysed by CDP-diacylglycerol---glycerol-3-phosphate 3-phosphatidyltransferase: pgsA (CSC3H3_16870).
- D-Glucose 6-phosphate <=> D-Glucose. ATP + D-Glucose <=> ADP + D-Glucose 6-phosphate (R00299, EC 2.7.1.2). Catalysed by glucokinase: glk.
- D-Glucose 6-phosphate <=> D-Fructose 6-phosphate (R00771, EC 5.3.1.9). Catalysed by glucose-6-phosphate isomerase: CSC3H3_10505.
- D-Ornithine <=> 5-Amino-2-oxopentanoic acid. D-Ornithine + 2-Oxo acid <=> 5-Amino-2-oxopentanoic acid + D-Amino acid (R02459, EC 2.6.1.21). Catalysed by D-alanine transaminase: CSC3H3_04905, CSC3H3_09615.
- Glutathione <=> Cys-Gly. Glutathione + H2O <=> Cys-Gly + L-Glutamate (R00494, EC 3.4.19.13). Catalysed by gamma-glutamyltranspeptidase / glutathione hydrolase: CSC3H3_03375, ggt (CSC3H3_08535), CSC3H3_18605, ggt (CSC3H3_20950), CSC3H3_21945.
- Cys-Gly <=> Glycine + L-Cysteine. Cys-Gly + H2O <=> L-Cysteine + Glycine (R00899, EC 3.4.11.1, 3.4.11.2, 3.4.13.-). Catalysed by leucyl aminopeptidase: CSC3H3_06155, CSC3H3_17880; aminopeptidase N: CSC3H3_11005; dipeptidase D: CSC3H3_08050.
- Glutathione <=> (5-L-Glutamyl)-L-amino acid. Glutathione + L-Amino acid <=> Cys-Gly + (5-L-Glutamyl)-L-amino acid (R01262, EC 2.3.2.2). Catalysed by gamma-glutamyltranspeptidase / glutathione hydrolase: CSC3H3_03375, ggt, CSC3H3_18605, CSC3H3_21945.
- Glutathione <=> R-S-Glutathione. RX + Glutathione <=> Halide + R-S-Glutathione (R03522, EC 2.5.1.18). Catalysed by glutathione S-transferase: CSC3H3_00545, CSC3H3_00930, CSC3H3_01710, CSC3H3_02130, CSC3H3_02535, CSC3H3_03440, CSC3H3_07715, CSC3H3_12510, CSC3H3_13260, CSC3H3_17875, CSC3H3_20225.
- R-S-Glutathione <=> R-S-Cysteinylglycine. R-S-Glutathione + H2O <=> R-S-Cysteinylglycine + L-Glutamate (R03916, EC 2.3.2.2). Catalysed by gamma-glutamyltranspeptidase / glutathione hydrolase: CSC3H3_03375, ggt, CSC3H3_18605, CSC3H3_21945.
- R-S-Cysteinylglycine <=> S-Substituted L-cysteine. R-S-Cysteinylglycine + H2O <=> S-Substituted L-cysteine + Glycine (R04951, EC 3.4.11.1, 3.4.11.2, 3.4.13.-). Catalysed by leucyl aminopeptidase: CSC3H3_06155, CSC3H3_17880; aminopeptidase N: CSC3H3_11005; dipeptidase D: CSC3H3_08050.
- Glutathione disulfide <=> Glutathione. 2 Glutathione + NADP+ <=> Glutathione disulfide + NADPH + H+ (R00115, EC 1.8.1.7). Catalysed by glutathione reductase (NADPH): gor (CSC3H3_03730).
- Glutathione <=> 5-Oxoproline + Cys-Gly. Glutathione <=> Cys-Gly + 5-Oxoproline (R11861, EC 4.3.2.7). Catalysed by glutathione-specific gamma-glutamylcyclotransferase: CSC3H3_16820, CSC3H3_22615.
- Glutathione disulfide <=> Glutathione. Hydrogen peroxide + 2 Glutathione <=> Glutathione disulfide + 2 H2O (R00274, EC 1.11.1.9). Catalysed by glutathione peroxidase: CSC3H3_09975.
- Glutathione disulfide <=> Glutathione. 2 Glutathione + ROOH <=> Glutathione disulfide + H2O + ROH (R12578, EC 1.11.1.27). Catalysed by glutaredoxin/glutathione-dependent peroxiredoxin: CSC3H3_16615.
- L-Fuculose 1-phosphate <=> Glycerone phosphate. L-Fuculose 1-phosphate <=> Glycerone phosphate + (S)-Lactaldehyde (R02262, EC 4.1.2.17). Catalysed by L-fuculose-phosphate aldolase: CSC3H3_22510.
- L-Fucose <=> L-Fucono-1,5-lactone. L-Fucose + NAD+ <=> L-Fucono-1,5-lactone + NADH + H+ (R08926, EC 1.1.1.122). Catalysed by D-threo-aldose 1-dehydrogenase: CSC3H3_21965.
- L-Fucono-1,5-lactone <=> L-Fuconate. L-Fucono-1,5-lactone + H2O <=> L-Fuconate (R10689, EC 3.1.1.120). Catalysed by L-fucono-1,5-lactonase: CSC3H3_21970.
- Nitroalkane <=> Nitrite. Ethylnitronate + Oxygen + Reduced FMN <=> Acetaldehyde + Nitrite + FMN + H2O (R00025, EC 1.13.12.16). Catalysed by nitronate monooxygenase: CSC3H3_06680.
- Peptide <=> L-Proline. Peptide + H2O <=> L-Proline + Peptide (R00135, EC 3.4.11.5). Catalysed by proline iminopeptidase: pip (CSC3H3_16135).
- (R)-Malate <=> Pyruvate. (R)-Malate + NAD+ <=> Pyruvate + CO2 + NADH + H+ (R00215, EC 1.1.1.83). Catalysed by tartrate dehydrogenase/decarboxylase / D-malate dehydrogenase: CSC3H3_02650, CSC3H3_02660.
- 4-Carboxy-4-hydroxy-2-oxoadipate <=> Oxaloacetate. 4-Carboxy-4-hydroxy-2-oxoadipate <=> Oxaloacetate + Pyruvate (R00350, EC 4.1.3.17). Catalysed by 4-hydroxy-4-methyl-2-oxoglutarate aldolase: ligK, CSC3H3_20785, CSC3H3_23870.
- 4-Hydroxy-2-oxoglutarate <=> Glyoxylate. 4-Hydroxy-2-oxoglutarate <=> Pyruvate + Glyoxylate (R00470, EC 4.1.3.42). Catalysed by 2-dehydro-3-deoxyphosphogluconate aldolase / (4S)-4-hydroxy-2-oxoglutarate aldolase: CSC3H3_05605.
- L-Asparagine <=> L-Aspartate. L-Asparagine + H2O <=> L-Aspartate + Ammonia (R00485, EC 3.5.1.1). Catalysed by L-asparaginase: CSC3H3_22795; L-asparaginase / beta-aspartyl-peptidase: CSC3H3_21345.
- Nitrile <=> Ammonia. Nitrile + 2 H2O <=> Carboxylate + Ammonia (R00540, EC 3.5.5.1). Catalysed by nitrilase: CSC3H3_06185.
- L-Asparagine <=> L-Aspartate. ATP + L-Aspartate + L-Glutamine + H2O <=> AMP + Diphosphate + L-Asparagine + L-Glutamate (R00578, EC 6.3.5.4). Catalysed by asparagine synthase (glutamine-hydrolysing): asnB (CSC3H3_12230), CSC3H3_14195, asnB (CSC3H3_15445).
- ITP <=> IMP. ITP + H2O <=> IMP + Diphosphate (R00720, EC 3.6.1.66). Catalysed by XTP/dITP diphosphohydrolase: rdgB; nucleoside triphosphate diphosphatase: CSC3H3_09585.
- ITP <=> IDP. ATP + IDP <=> ADP + ITP (R00722, EC 2.7.4.6). Catalysed by nucleoside-diphosphate kinase: CSC3H3_06210.
- Ethanol <=> Acetaldehyde. Ethanol + NADP+ <=> Acetaldehyde + NADPH + H+ (R00746, EC 1.1.1.2). Catalysed by alcohol dehydrogenase (NADP+): CSC3H3_07690.
- Ethanol <=> Acetaldehyde. Ethanol + NAD+ <=> Acetaldehyde + NADH + H+ (R00754, EC 1.1.1.1). Catalysed by S-(hydroxymethyl)glutathione dehydrogenase / alcohol dehydrogenase: CSC3H3_17365; alcohol dehydrogenase, propanol-preferring: CSC3H3_11425, CSC3H3_15475.
- D-Sorbitol <=> D-Fructose. D-Sorbitol + NAD+ <=> D-Fructose + NADH + H+ (R00875, EC 1.1.1.-). Catalysed by galactitol 2-dehydrogenase / sorbitol dehydrogenase: CSC3H3_01950.
- D-Ribose <=> D-Ribose 5-phosphate. ATP + D-Ribose <=> ADP + D-Ribose 5-phosphate (R01051, EC 2.7.1.15). Catalysed by ribokinase: rbsK (CSC3H3_16765).
- ADP-ribose <=> D-Ribose 5-phosphate. ADP-ribose + H2O <=> AMP + D-Ribose 5-phosphate (R01054, EC 3.6.1.13, 3.6.1.-). Catalysed by ADP-ribose diphosphatase: nudF (CSC3H3_08035).
